AAA044N04Balanced (celawson87/reverseEcology), a genome-scale metabolic model of an organism or community that the file does not name: subsystems with one or two reactions (part 2 of 2)

Proline, 4-hydroxyproline uptake and utilization|Glyoxylate bypass
1. 2-dehydro-3-deoxy-D-gluconate-6-phosphate, EC 4.1.2.14
   2-Keto-3-deoxy-6-phosphogluconate <=> Glyceraldehyde3-phosphate + Pyruvate  (cytoplasm)
   Genes: kb|g.236173.CDS.86 and kb|g.236173.CDS.86
2. 4-Hydroxy-2-oxoglutarate glyoxylate-lyase, EC 4.1.3.16, 4.1.1.3, 4.1.2.14
   4-Hydroxy-2-oxoglutarate <=> Glyoxalate + Pyruvate  (cytoplasm)
   Genes: kb|g.236173.CDS.86 and kb|g.236173.CDS.86

Dehydrogenase complexes|TCA Cycle|Pyruvate metabolism II: acetyl-CoA, acetogenesis from pyruvate
1. Dihydrolipoamide:NAD+ oxidoreductase, EC 1.8.1.4
   NAD + Dihydrolipoamide <=> H+ + NADH + Lipoamide  (cytoplasm)
   Genes: kb|g.236173.CDS.408

Ribosome biogenesis bacterial|tRNA modification Bacteria|rRNA modification Bacteria
1. Uracil hydro-lyase (adding D-ribose 5-phosphate), EC 4.2.1.70
   ribose-5-phosphate + Uracil => H2O + Pseudouridine 5'-phosphate  (cytoplasm)
   Genes: kb|g.236173.CDS.16 and kb|g.236173.CDS.295

Glycine reductase, sarcosine reductase and betaine reductase
1. hydrogen peroxide reductase (thioredoxin), EC 1.11.1.-
   trdrd + H2O2 => trdox + 2 H2O  (cytoplasm)
   Genes: kb|g.236173.CDS.627

Common Pathway For Synthesis of Aromatic Compounds (DAHP synthase to chorismate)|Chorismate Synthesis|YgfZ
1. 5-O-(1-Carboxyvinyl)-3-phosphoshikimate phosphate-lyase, EC 4.2.3.5
   5-O--1-Carboxyvinyl-3-phosphoshikimate => H+ + Phosphate + Chorismate  (cytoplasm)
   Genes: kb|g.236173.CDS.466

Branched-Chain Amino Acid Biosynthesis|Acetoin, butanediol metabolism
1. (S)-2-Aceto-2-hydroxybutanoate pyruvate-lyase (carboxylating), EC 2.2.1.6
   2-Hydroxyethyl-ThPP + 2-Oxobutyrate <=> TPP + 2-Aceto-2-hydroxybutanoate  (cytoplasm)
   Genes: kb|g.236173.CDS.263 and kb|g.236173.CDS.264
2. 2-Acetolactate pyruvate-lyase (carboxylating), EC 2.2.1.6
   TPP + ALCTT <=> Pyruvate + 2-Hydroxyethyl-ThPP  (cytoplasm)
   Genes: kb|g.236173.CDS.263 and kb|g.236173.CDS.264

Dehydrogenase complexes|TCA Cycle
1. 2-Oxoglutarate:Thiamin diphosphate 2-oxidoreductase(decarboxylating, EC 1.2.4.2
   H+ + 2-Oxoglutarate + TPP => CO2 + 3-Carboxy-1-hydroxypropyl-ThPP  (cytoplasm)
   Genes: kb|g.236173.CDS.38
2. 3-Carboxy-1-hydroxypropyl-ThPP:lipoamde, EC 1.2.4.2
   Lipoamide + 3-Carboxy-1-hydroxypropyl-ThPP <=> TPP + S-Succinyldihydrolipoamide  (cytoplasm)
   Genes: kb|g.236173.CDS.38

UDP-N-acetylmuramate from Fructose-6-phosphate Biosynthesis|Sialic Acid Metabolism
1. D-Glucosamine 1-phosphate 1,6-phosphomutase, EC 5.4.2.10, 5.4.2.2
   D-Glucosamine1-phosphate <=> D-Glucosamine phosphate  (cytoplasm)
   Genes: kb|g.236173.CDS.19

Experimental tye|Heme and Siroheme Biosynthesis
1. (S)-4-Amino-5-oxopentanoate 4,5-aminomutase, EC 5.4.3.8
   5-Aminolevulinate <=> L-Glutamate1-semialdehyde  (cytoplasm)
   Genes: kb|g.236173.CDS.587
2. Coproporphyrinogen:oxygen oxidoreductase(decarboxylating), EC 1.3.3.3
   2 H+ + O2 + CoproporphyrinogenIII <=> 2 H2O + 2 CO2 + ProtoporphyrinogenIX  (cytoplasm)
   Genes: kb|g.236173.CDS.1100

D-Galacturonate Utilization|Sugar utilization in Thermotoga|Entner-Doudoroff Pathway
1. ATP:2-dehydro-3-deoxy-D-gluconate 6-phosphotransferase, EC 2.7.1.45
   ATP + 2-keto-3-deoxygluconate <=> ADP + 2-Keto-3-deoxy-6-phosphogluconate  (cytoplasm)
   Genes: kb|g.236173.CDS.84

Dehydrogenase complexes|Methionine Degradation|Pyruvate metabolism II: acetyl-CoA, acetogenesis from pyruvate
1. pyruvate:thiamin diphosphate acetaldehydetransferase, EC 1.2.4.1, 2.2.1.6, 4.1.1.1
   CO2 + 2-Hydroxyethyl-ThPP => H+ + TPP + Pyruvate  (cytoplasm)
   Genes: (kb|g.236173.CDS.263 and kb|g.236173.CDS.264) or kb|g.236173.CDS.139

Ammonia assimilation
1. Ammonia transport via diffusion
   NH3 [extracellular] <=> NH3 [cytoplasm]
   Genes: kb|g.236173.CDS.1066 or kb|g.236173.CDS.339

Acetoin, butanediol metabolism
1. R-Butane-2 3-diol NAD oxidoreductase, EC 1.1.1.4
   NAD + BDOH <=> H+ + NADH + ACTN  (cytoplasm)
   Genes: kb|g.236173.CDS.1256
2. (S,S)-Butane-2,3-diol:NAD+ oxidoreductase, EC 1.1.1.76
   NAD + (S,S)-2,3-Butanediol <=> H+ + NADH + (S)-Acetoin  (cytoplasm)
   Genes: kb|g.236173.CDS.1256 or kb|g.236173.CDS.565

Dehydrogenase complexes|Pyruvate metabolism II: acetyl-CoA, acetogenesis from pyruvate
1. 2-(alpha-Hydroxyethyl)thiamine diphosphate:lipoamide, EC 1.2.4.1
   Lipoamide + 2-Hydroxyethyl-ThPP <=> TPP + S-Acetyldihydrolipoamide  (cytoplasm)
   Genes: kb|g.236173.CDS.139

Glycolysis and Gluconeogenesis, including Archaeal enzymes|Calvin-Benson cycle
1. D-Glyceraldehyde-3-phosphate:NAD+ oxidoreductase(phosphorylating), EC 1.2.1.12, 1.2.1.13, 1.2.1.59
   NAD + Phosphate + Glyceraldehyde3-phosphate <=> NADH + 1,3-Bisphospho-D-glycerate  (cytoplasm)
   Genes: kb|g.236173.CDS.1213

dTDP-rhamnose synthesis|Acetoin, butanediol metabolism
1. CTP:D-glucose-1-phosphate cytidylyltransferase, EC 2.7.7.33
   CTP + Glucose-1-phosphate <=> PPi + CDP-glucose  (cytoplasm)
   Genes: kb|g.236173.CDS.673

Staphylococcal pathogenicity islands SaPI|Purine conversions
1. Xanthosine-5'-phosphate:L-glutamine amido-ligase (AMP-forming), EC 6.3.5.2
   ATP + H2O + L-Glutamine + XMP => PPi + H+ + L-Glutamate + AMP + GMP  (cytoplasm)
   Genes: kb|g.236173.CDS.836

Xylose utilization|Sugar utilization in Thermotogales
1. D-Xylose ketol-isomerase, EC 5.3.1.5
   Xylose <=> D-Lyxulose  (cytoplasm)
   Genes: kb|g.236173.CDS.99
2. xylose isomerase, EC 5.3.1.5
   D-Glucose <=> D-Fructose  (cytoplasm)
   Genes: kb|g.236173.CDS.99

Purine Utilization
1. Hypoxanthine ion-coupled transport
   H+ [extracellular] + HYXN [extracellular] <=> H+ [cytoplasm] + HYXN [cytoplasm]
   Genes: kb|g.236173.CDS.496

Calvin-Benson cycle|Pyridoxin (Vitamin B6) Biosynthesis|Glutaredoxins|Redox-dependent regulation of nucleus processes|Glycolysis and Gluconeogenesis|Entner-Doudoroff Pathway
1. D-erythrose 4-phosphate:NAD+ oxidoreductase, EC 1.2.1.72
   NAD + H2O + D-Erythrose4-phosphate => 2 H+ + NADH + 4-Phosphoerythronate  (cytoplasm)
   Genes: kb|g.236173.CDS.1213

F0F1-type ATP synthase
1. ATP synthase (four protons for one ATP), EC 3.6.3.14
   ADP [cytoplasm] + Phosphate [cytoplasm] + 4 H+ [extracellular] <=> ATP [cytoplasm] + 3 H+ [cytoplasm] + H2O [cytoplasm]
   Genes: unknown genes and kb|g.236173.CDS.123 and kb|g.236173.CDS.122 and kb|g.236173.CDS.121 and unknown genes

Fructose utilization
1. ATP:D-tagatose-6-phosphate 1-phosphotransferase, EC 2.7.1.11, 2.7.1.144, 2.7.1.145, 2.7.1.56
   ATP + D-Tagatose 6-phosphate <=> ADP + D-Tagatose 1,6-biphosphate  (cytoplasm)
   Genes: kb|g.236173.CDS.1144
2. ATP:D-fructose 6-phosphotransferase, EC 2.7.1.1, 2.7.1.4
   ATP + D-Fructose <=> ADP + D-fructose-6-phosphate  (cytoplasm)
   Genes: kb|g.236173.CDS.719

Proline Synthesis|Proline, 4-hydroxyproline uptake and utilization
1. ATP:L-glutamate 5-phosphotransferase, EC 2.7.2.11
   ATP + H+ + L-Glutamate <=> ADP + L-Glutamyl 5-phosphate  (cytoplasm)
   Genes: kb|g.236173.CDS.256

De Novo Pyrimidine Synthesis|Allantoin degradation|YgfZ|Zinc regulated enzymes
1. (S)-Dihydroorotate amidohydrolase, EC 3.5.2.3
   H2O + S-Dihydroorotate <=> H+ + N-Carbamoyl-L-aspartate  (cytoplasm)
   Genes: kb|g.236173.CDS.475

Vibrio Polysaccharide (VPS) Biosynthesis|Methionine Biosynthesis|Cysteine Biosynthesis
1. serine O-acetyltransferase, EC 2.3.1.30
   Acetyl-CoA + L-Serine => CoA + O-Acetyl-L-serine  (cytoplasm)
   Genes: kb|g.236173.CDS.202

MLST|Glycerolipid and Glycerophospholipid Metabolism in Bacteria|Dihydroxyacetone kinases|Glycerol and Glycerol-3-phosphate Uptake and Utilization
1. ATP:glycerol 3-phosphotransferase, EC 2.7.1.30
   ATP + Glycerol <=> ADP + Glycerol-3-phosphate  (cytoplasm)
   Genes: kb|g.236173.CDS.220

Glycine and Serine Utilization|Serine Biosynthesis|Pyridoxin (Vitamin B6) Biosynthesis|Aminotransferases:Aromatic Pathway and More, A work in progress
1. 3-Phosphoserine:2-oxoglutarate aminotransferase, EC 2.6.1.52
   2-Oxoglutarate + phosphoserine <=> 3-Phosphonooxypyruvate + L-Glutamate  (cytoplasm)
   Genes: kb|g.236173.CDS.757
2. O-Phospho-4-hydroxy-L-threonine:2-oxoglutarate aminotransferase, EC 2.6.1.52
   2-Oxoglutarate + 4-(Phosphonooxy)-threonine <=> L-Glutamate + 2-Oxo-3-hydroxy-4-phosphobutanoate  (cytoplasm)
   Genes: kb|g.236173.CDS.757

Deoxyribose and Deoxynucleoside Catabolism|Adenosyl nucleosidases|Purine conversions|pyrimidine conversions
1. Nicotinate D-ribonucleoside:orthophosphate ribosyltransferase, EC 2.4.2.1
   Phosphate + Nicotinate D-ribonucleoside <=> Ribose 1-phosphate + Niacin  (cytoplasm)
   Genes: kb|g.236173.CDS.866
2. N-Ribosylnicotinamide:orthophosphate ribosyltransferase, EC 2.4.2.1
   Phosphate + N-Ribosylnicotinamide <=> Ribose 1-phosphate + Nicotinamide  (cytoplasm)
   Genes: kb|g.236173.CDS.866

Deoxyribose and Deoxynucleoside Catabolism|pyrimidine conversions
1. Thymidine:orthophosphate deoxyribosyltransferase, EC 2.4.2.4
   H+ + Phosphate + Thymidine <=> deoxyribose-1-phosphate + Thymine  (cytoplasm)
   Genes: kb|g.236173.CDS.857

ECF class transporters|Biotin biosynthesis
1. Biotin ABC transporter
   ATP [cytoplasm] + H2O [cytoplasm] + BIOT [extracellular] => ADP [cytoplasm] + H+ [cytoplasm] + Phosphate [cytoplasm] + BIOT [cytoplasm]
   Genes: kb|g.236173.CDS.985

Transport of Manganese
1. manganese transport in via proton symport, EC 2.A.55.-.-
   H+ [extracellular] + Mn2+ [extracellular] => H+ [cytoplasm] + Mn2+ [cytoplasm]
   Genes: kb|g.236173.CDS.434

Glycine and Serine Utilization|Serine Biosynthesis|Glycine cleavage system|Serine-glyoxylate cycle|Glycine Biosynthesis|Folate Biosynthesis|Flavohaemoglobin|Photorespiration (oxidative C2 cycle)|Folate Biosynthesis (Phoenix Copy)|5-FCL-like protein
1. 5,10-Methylenetetrahydrofolate:glycine hydroxymethyltransferase, EC 2.1.2.1
   Glycine + H2O + 5-10-Methylenetetrahydrofolate <=> Tetrahydrofolate + L-Serine  (cytoplasm)
   Genes: kb|g.236173.CDS.113

One-carbon metabolism by tetrahydropterines|Serine-glyoxylate cycle
1. 5,10-methylenetetrahydrofolate:NADP+ oxidoreductase, EC 1.5.1.5
   NADP + 5-10-Methylenetetrahydrofolate <=> NADPH + 5-10-Methenyltetrahydrofolate  (cytoplasm)
   Genes: kb|g.236173.CDS.845 and kb|g.236173.CDS.845

Pyruvate Alanine Serine Interconversions
1. L-Alanine:NAD+ oxidoreductase (deaminating), EC 1.4.1.1
   NAD + H2O + L-Alanine <=> H+ + NADH + NH3 + Pyruvate  (cytoplasm)
   Genes: kb|g.236173.CDS.537

Fatty Acid Biosynthesis FASII|Na+ translocating decarboxylases and related biotin-dependent enzymes
1. Acetyl-CoA:carbon-dioxide ligase (ADP-forming), EC 6.4.1.2
   Acetyl-CoA + Carboxybiotin-carboxyl-carrier protein => Malonyl-CoA + Holo-[carboxylase]  (cytoplasm)
   Genes: kb|g.236173.CDS.870 and kb|g.236173.CDS.870

Protection from Reactive Oxygen Species|Photorespiration (oxidative C2 cycle)|Oxidative stress
1. hydrogen-peroxide:hydrogen-peroxide oxidoreductase, EC 1.11.1.6
   2 H2O2 => 2 H2O + O2  (cytoplasm)
   Genes: kb|g.236173.CDS.226

Nonmevalonate Branch of Isoprenoid Biosynthesis|Isoprenoid Biosynthesis
1. MECDPDH
   H+ + NADH + 2-C-methyl-D-erythritol2-4-cyclodiphosphate => NAD + H2O + 1-Hydroxy-2-methyl-2-butenyl 4-diphosphate  (cytoplasm)
   Genes: kb|g.236173.CDS.287

Putrescine utilization pathways
1. 4-Aminobutanoate:2-oxoglutarate aminotransferase, EC 2.6.1.19
   2-Oxoglutarate + GABA <=> L-Glutamate + 4-Oxobutanoate  (cytoplasm)
   Genes: kb|g.236173.CDS.177

Glyoxylate bypass|Glyoxylate Synthesis
1. Citrate oxaloacetate-lyase ((pro-3S)-CH2COO- -> acetyl-CoA), EC 2.3.3.1, 2.3.3.3, 4.1.3.7
   CoA + H+ + Citrate => Acetyl-CoA + H2O + Oxaloacetate  (cytoplasm)
   Genes: kb|g.236173.CDS.759

Folate Biosynthesis|Folate Biosynthesis (Phoenix Copy)|YgfZ|Methanopterin biosynthesis2|Pterin metabolism 3
1. ATP:2-amino-4-hydroxy-6-hydroxymethyl-7,8-dihydropteridine, EC 2.7.6.3
   ATP + 6-hydroxymethyl dihydropterin <=> AMP + 2-Amino-4-hydroxy-6-hydroxymethyl-7-8-dihydropteridinediphosphate  (cytoplasm)
   Genes: kb|g.236173.CDS.953

Dehydrogenase complexes|TCA Cycle|Serine-glyoxylate cycle
1. Succinate:CoA ligase (ADP-forming), EC 6.2.1.4, 6.2.1.5
   ATP + CoA + Succinate <=> ADP + Phosphate + Succinyl-CoA  (cytoplasm)
   Genes: kb|g.236173.CDS.840 and kb|g.236173.CDS.841

Pentose phosphate pathway|YgfZ|De Novo Purine Biosynthesis
1. ATP:D-ribose-5-phosphate pyrophosphotransferase, EC 2.7.6.1
   ATP + ribose-5-phosphate <=> AMP + PRPP  (cytoplasm)
   Genes: kb|g.236173.CDS.782

Lipid A-Ara4N pathway ( Polymyxin resistance )|Streptococcal Hyaluronic Acid Capsule|Sucrose Metabolism|Teichuronic acid biosynthesis
1. UDPglucose:NAD+ oxidoreductase, EC 1.1.1.22
   2 NAD + H2O + UDP-glucose <=> 3 H+ + 2 NADH + UDPglucuronate  (cytoplasm)
   Genes: kb|g.236173.CDS.875 or kb|g.236173.CDS.700

Menaquinone and Phylloquinone Biosynthesis|Muconate lactonizing enzyme family
1. O-succinylbenzoate-CoA synthase, EC 4.2.1.-, 4.2.1.113
   H2O + Succinylbenzoate => SHCHC  (cytoplasm)
   Genes: kb|g.236173.CDS.982

Cyanate hydrolysis|Zinc regulated enzymes|CO2 uptake, carboxysome|Carboxysome|Bacterial cyanide production and tolerance mechanisms
1. Carbonic acid hydro-lyase, EC 4.2.1.1
   H+ + H2CO3 <=> H2O + CO2  (cytoplasm)
   Genes: kb|g.236173.CDS.745

De Novo Pyrimidine Synthesis|Macromolecular synthesis operon
1. Carbon-dioxide:L-glutamine amido-ligase (ADP-forming,, EC 6.3.5.5
   2 ATP + H2O + H2CO3 + L-Glutamine => 2 ADP + H+ + Phosphate + L-Glutamate + Carbamoylphosphate  (cytoplasm)
   Genes: kb|g.236173.CDS.476 and kb|g.236173.CDS.477

Glu-tRNA(Gln) transamidation|tRNA aminoacylation|Heme and Siroheme Biosynthesis
1. L-Glutamate:tRNA(Glu) ligase (AMP-forming), EC 6.1.1.17, 6.1.1.24
   ATP + H+ + L-Glutamate + tRNA-Glu => PPi + AMP + L-Glutamyl-tRNA-Glu  (cytoplasm)
   Genes: kb|g.236173.CDS.1128

Chorismate Synthesis|Phenylalanine synthesis
1. Chorismate pyruvatemutase, EC 5.4.99.5
   Chorismate => Prephenate  (cytoplasm)
   Genes: kb|g.236173.CDS.530

cAMP signaling in bacteria|Stringent Response, (p)ppGpp metabolism|Purine conversions
1. AMP:pyrophosphate phosphoribosyltransferase, EC 2.4.2.7, 2.4.2.8
   PPi + AMP => PRPP + Adenine  (cytoplasm)
   Genes: kb|g.236173.CDS.502

Glycolysis and Gluconeogenesis, including Archaeal enzymes|Calvin-Benson cycle|Glycolysis and Gluconeogenesis
1. D-Fructose-1,6-bisphosphate 1-phosphohydrolase, EC 3.1.3.11
   H2O + D-fructose-1,6-bisphosphate => H+ + Phosphate + D-fructose-6-phosphate  (cytoplasm)
   Genes: kb|g.236173.CDS.124

Dehydrogenase complexes|Lipoic acid metabolism|Acetoin, butanediol metabolism
1. acetyl-CoA:enzyme N6-(dihydrolipoyl)lysine S-acetyltransferase, EC 2.3.1.12
   Acetyl-CoA + Dihydrolipoamide <=> CoA + S-Acetyldihydrolipoamide  (cytoplasm)
   Genes: kb|g.236173.CDS.560

Folate Biosynthesis|Folate Biosynthesis (Phoenix Copy)|Chorismate: Intermediate for synthesis of PAPA antibiotics, PABA, anthranilate, 3-hydroxyanthranilate and more.|Tryptophan synthesis
1. chorismate:L-glutamine aminotransferase, EC 2.6.1.85
   Chorismate + L-Glutamine <=> L-Glutamate + ADC  (cytoplasm)
   Genes: kb|g.236173.CDS.437 or kb|g.236173.CDS.607 or kb|g.236173.CDS.607

Transport of Nickel and Cobalt
1. Nickel-ABC transport, EC 3.6.3.24, 7.2.2.i
   ATP [cytoplasm] + H2O [cytoplasm] + Ni2+ [extracellular] => ADP [cytoplasm] + H+ [cytoplasm] + Phosphate [cytoplasm] + Ni2+ [cytoplasm]
   Genes: kb|g.236173.CDS.933

Methionine Biosynthesis|Methionine Degradation
1. S-Adenosyl-L-homocysteine hydrolase, EC 3.3.1.1
   H2O + S-Adenosyl-homocysteine <=> Homocysteine + Adenosine  (cytoplasm)
   Genes: kb|g.236173.CDS.909

Glycogen metabolism
1. ATP:alpha-D-glucose-1-phosphate adenyltransferase, EC 2.7.7.27
   ATP + Glucose-1-phosphate <=> PPi + ADPglucose  (cytoplasm)
   Genes: kb|g.236173.CDS.1146 and unknown gene

Lysine Biosynthesis DAP Pathway|Threonine and Homoserine Biosynthesis
1. ATP:L-aspartate 4-phosphotransferase, EC 2.7.2.4
   ATP + H+ + L-Aspartate <=> ADP + 4-Phospho-L-aspartate  (cytoplasm)
   Genes: kb|g.236173.CDS.1248
2. L-Aspartate-4-semialdehyde:NADP+ oxidoreductase (phosphorylating), EC 1.2.1.11
   Phosphate + NADP + L-Aspartate4-semialdehyde => NADPH + 4-Phospho-L-aspartate  (cytoplasm)
   Genes: kb|g.236173.CDS.1247

Calvin-Benson cycle|Pentose phosphate pathway|D-ribose utilization|Dihydroxyacetone kinases
1. D-Ribose-5-phosphate ketol-isomerase, EC 5.3.1.6
   ribose-5-phosphate <=> D-Ribulose5-phosphate  (cytoplasm)
   Genes: kb|g.236173.CDS.1080

Archaeal lipids
1. Dimethylallyl-diphosphate:isopentenyl-diphosphate, EC 2.5.1.1, 2.5.1.10, 2.5.1.29
   Isopentenyldiphosphate + DMAPP => PPi + Geranyldiphosphate  (cytoplasm)
   Genes: (kb|g.236173.CDS.1001 or kb|g.236173.CDS.1268) and (kb|g.236173.CDS.1001 or kb|g.236173.CDS.1268) and unknown gene and (kb|g.236173.CDS.1001 or kb|g.236173.CDS.1268)
2. Geranyl-diphosphate:isopentenyl-diphosphate geranyltrans-transferase, EC 2.5.1.1, 2.5.1.10, 2.5.1.29
   Isopentenyldiphosphate + Geranyldiphosphate => PPi + Farnesyldiphosphate  (cytoplasm)
   Genes: (kb|g.236173.CDS.1001 or kb|g.236173.CDS.1268) and (kb|g.236173.CDS.1001 or kb|g.236173.CDS.1268) and unknown gene and (kb|g.236173.CDS.1001 or kb|g.236173.CDS.1268)

Glycolysis and Gluconeogenesis, including Archaeal enzymes|Threonine and Homoserine Biosynthesis|Entner-Doudoroff Pathway
1. 2-Phospho-D-glycerate 2,3-phosphomutase, EC 5.4.2.1, 5.4.2.4
   2-Phospho-D-glycerate <=> 3-Phosphoglycerate  (cytoplasm)
   Genes: kb|g.236173.CDS.734

Deoxyribose and Deoxynucleoside Catabolism
1. 2-Deoxy-D-ribose-5-phosphate acetaldehyde-lyase, EC 4.1.2.4
   deoxyribose-5-phosphate <=> Acetaldehyde + Glyceraldehyde3-phosphate  (cytoplasm)
   Genes: kb|g.236173.CDS.864

De Novo Purine Biosynthesis|Glutathione-regulated potassium-efflux system and associated functions
1. 10-Formyltetrahydrofolate:5'-phosphoribosylglycinamide, EC 2.1.2.2
   10-Formyltetrahydrofolate + GAR <=> H+ + Tetrahydrofolate + N-Formyl-GAR  (cytoplasm)
   Genes: kb|g.236173.CDS.843

Isoleucine degradation|Valine degradation
1. (S)-2-methylbutanoyl-CoA:enzyme N6-(dihydrolipoyl)lysine, EC 2.3.1.168
   Dihydrolipoamide + 2-Methylbutyryl-CoA <=> CoA + S-(2-Methylbutanoyl)-dihydrolipoamide-E  (cytoplasm)
   Genes: kb|g.236173.CDS.407
2. 2-methylpropanoyl-CoA:enzyme N6-(dihydrolipoyl)lysine, EC 2.3.1.168
   Isobutyryl-CoA + Dihydrolipoamide <=> CoA + S-(2-Methylpropionyl)-dihydrolipoamide  (cytoplasm)
   Genes: kb|g.236173.CDS.407

Sodium Hydrogen Antiporter
1. Proton sodium antiport
   H+ [cytoplasm] + Na+ [extracellular] <=> H+ [extracellular] + Na+ [cytoplasm]
   Genes: kb|g.236173.CDS.394

Glycerate metabolism|Glycolysis and Gluconeogenesis, including Archaeal enzymes|Pyruvate metabolism I: anaplerotic reactions, PEP|Glycolysis and Gluconeogenesis|Fermentations: Mixed acid|Entner-Doudoroff Pathway
1. ATP:pyruvate O2-phosphotransferase, EC 2.7.1.40
   ATP + Pyruvate <=> ADP + Phosphoenolpyruvate  (cytoplasm)
   Genes: kb|g.236173.CDS.1194

Glycine and Serine Utilization|Glycine cleavage system|Photorespiration (oxidative C2 cycle)|YgfZ
1. S-aminomethyldihydrolipoylprotein:(6S)-tetrahydrofolate, EC 2.1.2.10
   S-Aminomethyldihydrolipoylprotein + Tetrahydrofolate => NH3 + 5-10-Methylenetetrahydrofolate + Dihydrolipolprotein  (cytoplasm)
   Genes: kb|g.236173.CDS.526 and kb|g.236173.CDS.410

Maltose and Maltodextrin Utilization
1. alpha-D-Glucoside glucohydrolase, EC 3.2.1.20
   H2O + Maltose => 2 D-Glucose  (cytoplasm)
   Genes: kb|g.236173.CDS.1071 or kb|g.236173.CDS.1045

Thioredoxin-disulfide reductase|Glycine reductase, sarcosine reductase and betaine reductase|pyrimidine conversions|Wyeosine-MimG Biosynthesis
1. TRDR, EC 1.6.4.5, 1.8.1.9
   H+ + trdox + NADPH <=> trdrd + NADP  (cytoplasm)
   Genes: kb|g.236173.CDS.628

Polyamine Metabolism|Putrescine utilization pathways
1. 4-aminobutanal:NAD+ 1-oxidoreductase, EC 1.2.1.19, 1.2.1.3
   NAD + H2O + 4-Aminobutanal => 2 H+ + NADH + GABA  (cytoplasm)
   Genes: kb|g.236173.CDS.278 or (kb|g.236173.CDS.862 or kb|g.236173.CDS.131 or kb|g.236173.CDS.863 or kb|g.236173.CDS.1276 or kb|g.236173.CDS.175 or kb|g.236173.CDS.90 or kb|g.236173.CDS.559)

Xylose utilization
1. D-Xylose-ABC transport
   ATP [cytoplasm] + H2O [cytoplasm] + Xylose [extracellular] => ADP [cytoplasm] + H+ [cytoplasm] + Phosphate [cytoplasm] + Xylose [cytoplasm]
   Genes: kb|g.236173.CDS.101 and kb|g.236173.CDS.102 and kb|g.236173.CDS.100

Terminal cytochrome C oxidases|Copper homeostasis|Terminal cytochrome C oxidases copy
1. Copper transport via ABC system
   ATP [cytoplasm] + H2O [cytoplasm] + Cu2+ [extracellular] => ADP [cytoplasm] + H+ [cytoplasm] + Phosphate [cytoplasm] + Cu2+ [cytoplasm]
   Genes: kb|g.236173.CDS.48
2. Copper export via ATPase, EC 3.6.3.-, 3.6.3.4, 3.A.3.-.-
   ATP [cytoplasm] + H2O [cytoplasm] + Cu2+ [cytoplasm] => ADP [cytoplasm] + H+ [cytoplasm] + Phosphate [cytoplasm] + Cu2+ [extracellular]
   Genes: kb|g.236173.CDS.48

Peptide methionine sulfoxide reductase
1. L-methionine:oxidized-thioredoxin S-oxidoreductase, EC 1.8.4.13, 1.8.4.14
   trdox + L-Methionine + H2O <=> trdrd + L-Methionine S-oxide  (cytoplasm)
   Genes: kb|g.236173.CDS.1033
2. peptide-methionine:thioredoxin-disulfide S-oxidoreductase, EC 1.8.4.12
   trdox + H2O + Peptide-L-methionine <=> trdrd + Peptide-L-methionine (R)-S-oxide  (cytoplasm)
   Genes: kb|g.236173.CDS.1034

Biotin biosynthesis
1. S-Adenosyl-L-methionine:8-amino-7-oxononanoate aminotransferase, EC 2.6.1.62
   S-Adenosyl-L-methionine + 8-Amino-7-oxononanoate <=> S-Adenosyl-4-methylthio-2-oxobutanoate + 7-8-Diaminononanoate  (cytoplasm)
   Genes: kb|g.236173.CDS.813

Thiamin biosynthesis
1. ATP:thiamin-phosphate phosphotransferase, EC 2.7.4.16
   ATP + Thiamine phosphate <=> ADP + TPP  (cytoplasm)
   Genes: kb|g.236173.CDS.328

Pseudomonas quinolone signal PQS|NAD and NADP cofactor biosynthesis global|Tryptophan catabolism
1. 3-Hydroxy-L-kynurenine hydrolase, EC 3.7.1.3
   H2O + 3-Hydroxy-L-kynurenine => H+ + L-Alanine + 3-Hydroxyanthranilate  (cytoplasm)
   Genes: kb|g.236173.CDS.574

Folate Biosynthesis|Folate Biosynthesis (Phoenix Copy)|Folate transporters|5-FCL-like protein|One-carbon metabolism by tetrahydropterines|Serine-glyoxylate cycle
1. 5-Formyltetrahydrofolate cyclo-ligase (ADP-forming), EC 6.3.3.2
   ATP + 5-Formyltetrahydrofolate => ADP + Phosphate + 5-10-Methenyltetrahydrofolate  (cytoplasm)
   Genes: kb|g.236173.CDS.771

Arginine Deiminase Pathway|Arginine Biosynthesis extended|Arginine Biosynthesis|Arginine and Ornithine Degradation
1. Carbamoyl-phosphate:L-ornithine carbamoyltransferase, EC 2.1.3.3
   Carbamoylphosphate + Ornithine => 2 H+ + Phosphate + Citrulline  (cytoplasm)
   Genes: kb|g.236173.CDS.68

Auxin biosynthesis|Tryptophan synthesis
1. N-(5-Phospho-D-ribosyl)anthranilate:pyrophosphate, EC 2.4.2.18
   PPi + N-5-phosphoribosyl-anthranilate => PRPP + Anthranilate  (cytoplasm)
   Genes: kb|g.236173.CDS.429

Glycolysis and Gluconeogenesis, including Archaeal enzymes|Calvin-Benson cycle|YgfZ|Glycolysis and Gluconeogenesis|Entner-Doudoroff Pathway
1. ATP:3-phospho-D-glycerate 1-phosphotransferase, EC 2.7.2.3
   ATP + H+ + 3-Phosphoglycerate <=> ADP + 1,3-Bisphospho-D-glycerate  (cytoplasm)
   Genes: kb|g.236173.CDS.1214

Glycolysis and Gluconeogenesis, including Archaeal enzymes|Calvin-Benson cycle|MLST|Dihydroxyacetone kinases|Glycolysis and Gluconeogenesis
1. D-Glyceraldehyde-3-phosphate ketol-isomerase, EC 5.3.1.1
   Glyceraldehyde3-phosphate <=> Glycerone-phosphate  (cytoplasm)
   Genes: kb|g.236173.CDS.1215

Glycine and Serine Utilization|Serine Biosynthesis
1. L-O-Phosphoserine phosphohydrolase, EC 3.1.3.3
   H2O + phosphoserine => H+ + Phosphate + L-Serine  (cytoplasm)
   Genes: kb|g.236173.CDS.493 or kb|g.236173.CDS.972

HPr catabolite repression system
1. Pyrophosphate phosphohydrolase, EC 3.6.1.1
   PPi + H2O => 2 H+ + 2 Phosphate  (cytoplasm)
   Genes: kb|g.236173.CDS.1067

Choline and Betaine Uptake and Betaine Biosynthesis
1. choline dehydrogenase, EC 1.1.1.1
   NAD + Choline <=> H+ + NADH + Betaine aldehyde  (cytoplasm)
   Genes: kb|g.236173.CDS.85

Peptidoglycan Biosynthesis|Peptidoglycan Biosynthesis 2
1. D-AlanineD-Alanine ligase (ADP-forming), EC 6.3.2.4
   ATP + 2 D-Alanine => ADP + H+ + Phosphate + Ala-Ala  (cytoplasm)
   Genes: kb|g.236173.CDS.325

Polyamine Metabolism|Arginine and Ornithine Degradation
1. Agmatine amidinohydrolase, EC 3.5.3.11
   H2O + Agmatine => Urea + Putrescine  (cytoplasm)
   Genes: kb|g.236173.CDS.284

Pseudomonas quinolone signal PQS|NAD and NADP cofactor biosynthesis global
1. L-tryptophan:oxygen 2,3-oxidoreductase (decyclizing), EC 1.13.11.11, 1.13.11.52
   O2 + L-Tryptophan => N-Formylkynurenine  (cytoplasm)
   Genes: kb|g.236173.CDS.257 or kb|g.236173.CDS.575